4-deoxy-L-threo-hex-4-enopyranuronate degradation in an organism or community that the file does not name
Subsystem of GCA_029023785.1 (dienerlab/2026_strain_course), a genome-scale metabolic model of an organism or community that the file does not name. It holds 8 reactions and 4 genes.

reaction | equation | compartment | EC | gene rule | PMID
rxn01123_c0: ATP:2-dehydro-3-deoxy-D-gluconate 6-phosphotransferase | ATP + 2-keto-3-deoxygluconate => H+ + ADP + 2-Keto-3-deoxy-6-phosphogluconate | cytosol | 2.7.1.178, 2.7.1.45 | CP118955_1_216 | -
rxn03884_c0: 2-dehydro-3-deoxy-D-gluconate-6-phosphate D-glyceraldehyde-3-phosphate-lyase | 2-Keto-3-deoxy-6-phosphogluconate <=> Pyruvate + Glyceraldehyde3-phosphate | cytosol | 4.1.2.55, 4.1.2.14 | - | -
rxn00783_c0: 2-dehydro-3-deoxy-D-galactonate-6-phosphate D-glyceraldehyde-3-phosphate-lyase (pyruvate-forming) | 2-Dehydro-3-deoxy-D-galactonate 6-phosphate <=> Pyruvate + Glyceraldehyde3-phosphate | cytosol | 4.1.2.55, 4.1.2.14 | - | -
rxn15044_c0: D-4-Hydroxy-2-oxoglutarate glyoxylate-lyase | (2R)-2-hydroxy-4-oxopentanedioate <=> Pyruvate + Glyoxalate | cytosol | 4.1.1.112 | CP118955_1_1426 | -
rxn01124_c0: 2-Dehydro-3-deoxy-D-gluconate:NAD+ 5-oxidoreductase | NAD + 2-keto-3-deoxygluconate <=> H+ + NADH + 2,5-Diketo-3-deoxy-D-gluconate | cytosol | 1.1.1.127 | CP118955_1_218 | -
rxn03043_c0: 5-Dehydro-4-deoxy-D-glucuronate ketol-isomerase | 5-Dehydro-4-deoxy-D-glucuronate <=> 2,5-Diketo-3-deoxy-D-gluconate | cytosol | 5.3.1.17 | CP118955_1_217 | -
rxn11039_c0: 4-deoxy-L-threo-5-hexulose uronate isomerase | 5-keto-4-deoxyuronate <=> 2,5-diketo-3-deoxygluconate | cytosol | 5.3.1.17 | CP118955_1_217 | -
rxn15220_c0: ATP:2-dehydro-3-deoxy-D-gluconate 6-phosphotransferase | ATP + 2-keto-3-deoxygluconate => H+ + ADP + 2-Dehydro-3-deoxy-D-galactonate 6-phosphate | cytosol | 2.7.1.178, 2.7.1.45 | CP118955_1_216 | -

Genes: CP118955_1_216, CP118955_1_218, CP118955_1_217, CP118955_1_1426